A KEGG organism pathway
Organism: Clostridium baratii (Prokaryotes > Bacteria > Clostridia > Clostridium)
Projected from a reference pathway through KEGG orthologs, so not all of it need apply to this organism.

Reaction sequence 1
1) Acetyl-[acyl-carrier protein] + Malonyl-[acyl-carrier protein] => Acetoacetyl-[acp]. Acetyl-[acyl-carrier protein] + Malonyl-[acyl-carrier protein] <=> Acetoacetyl-[acp] + CO2 + Acyl-carrier protein (R04355, EC 2.3.1.179). Catalysed by 3-oxoacyl-[acyl-carrier-protein] synthase II: fabF (U729_2533).
2) Acetoacetyl-[acp] => (3R)-3-Hydroxybutanoyl-[acyl-carrier protein]. (3R)-3-Hydroxybutanoyl-[acyl-carrier protein] + NADP+ <=> Acetoacetyl-[acp] + NADPH + H+ (R04533, EC 1.1.1.100). Catalysed by 3-oxoacyl-[acyl-carrier protein] reductase: fabG (U729_2532), U729_2934.
3) (3R)-3-Hydroxybutanoyl-[acyl-carrier protein] => But-2-enoyl-[acyl-carrier protein]. (3R)-3-Hydroxybutanoyl-[acyl-carrier protein] <=> But-2-enoyl-[acyl-carrier protein] + H2O (R04428, EC 4.2.1.59). Catalysed by 3-hydroxyacyl-[acyl-carrier-protein] dehydratase: fabZ (U729_2535).
4) But-2-enoyl-[acyl-carrier protein] => Butyryl-[acp]. Butyryl-[acp] + NAD+ <=> But-2-enoyl-[acyl-carrier protein] + NADH + H+ (R04429, EC 1.3.1.9). Catalysed by enoyl-[acyl-carrier protein] reductase II: U729_2530.
5) Butyryl-[acp] + Malonyl-[acyl-carrier protein] => 3-Oxohexanoyl-[acp]. Butyryl-[acp] + Malonyl-[acyl-carrier protein] <=> 3-Oxohexanoyl-[acp] + CO2 + Acyl-carrier protein (R04952, EC 2.3.1.179). Catalysed by 3-oxoacyl-[acyl-carrier-protein] synthase II: fabF.
6) 3-Oxohexanoyl-[acp] => (3R)-3-Hydroxyhexanoyl-[acyl-carrier protein]. (3R)-3-Hydroxyhexanoyl-[acyl-carrier protein] + NADP+ <=> 3-Oxohexanoyl-[acp] + NADPH + H+ (R04953, EC 1.1.1.100). Catalysed by 3-oxoacyl-[acyl-carrier protein] reductase: fabG, U729_2934.
7) (3R)-3-Hydroxyhexanoyl-[acyl-carrier protein] => trans-Hex-2-enoyl-[acp]. (3R)-3-Hydroxyhexanoyl-[acyl-carrier protein] <=> trans-Hex-2-enoyl-[acp] + H2O (R04954, EC 4.2.1.59). Catalysed by 3-hydroxyacyl-[acyl-carrier-protein] dehydratase: fabZ.
8) trans-Hex-2-enoyl-[acp] => Hexanoyl-[acp]. Hexanoyl-[acp] + NAD+ <=> trans-Hex-2-enoyl-[acp] + NADH + H+ (R04955, EC 1.3.1.9). Catalysed by enoyl-[acyl-carrier protein] reductase II: U729_2530.
9) Hexanoyl-[acp] + Malonyl-[acyl-carrier protein] => 3-Oxooctanoyl-[acp]. Hexanoyl-[acp] + Malonyl-[acyl-carrier protein] <=> 3-Oxooctanoyl-[acp] + CO2 + Acyl-carrier protein (R04957, EC 2.3.1.179). Catalysed by 3-oxoacyl-[acyl-carrier-protein] synthase II: fabF.
10) 3-Oxooctanoyl-[acp] => (3R)-3-Hydroxyoctanoyl-[acyl-carrier protein]. (3R)-3-Hydroxyoctanoyl-[acyl-carrier protein] + NADP+ <=> 3-Oxooctanoyl-[acp] + NADPH + H+ (R04536, EC 1.1.1.100). Catalysed by 3-oxoacyl-[acyl-carrier protein] reductase: fabG, U729_2934.
11) (3R)-3-Hydroxyoctanoyl-[acyl-carrier protein] => trans-Oct-2-enoyl-[acp]. (3R)-3-Hydroxyoctanoyl-[acyl-carrier protein] <=> trans-Oct-2-enoyl-[acp] + H2O (R04537, EC 4.2.1.59). Catalysed by 3-hydroxyacyl-[acyl-carrier-protein] dehydratase: fabZ.
12) trans-Oct-2-enoyl-[acp] => Octanoyl-[acp]. Octanoyl-[acp] + NAD+ <=> trans-Oct-2-enoyl-[acp] + NADH + H+ (R04958, EC 1.3.1.9). Catalysed by enoyl-[acyl-carrier protein] reductase II: U729_2530.
13) Octanoyl-[acp] + Malonyl-[acyl-carrier protein] => 3-Oxodecanoyl-[acp]. Octanoyl-[acp] + Malonyl-[acyl-carrier protein] <=> 3-Oxodecanoyl-[acp] + CO2 + Acyl-carrier protein (R04960, EC 2.3.1.179). Catalysed by 3-oxoacyl-[acyl-carrier-protein] synthase II: fabF.
14) 3-Oxodecanoyl-[acp] => (3R)-3-Hydroxydecanoyl-[acyl-carrier protein]. (3R)-3-Hydroxydecanoyl-[acyl-carrier protein] + NADP+ <=> 3-Oxodecanoyl-[acp] + NADPH (R04534, EC 1.1.1.100). Catalysed by 3-oxoacyl-[acyl-carrier protein] reductase: fabG, U729_2934.
15) (3R)-3-Hydroxydecanoyl-[acyl-carrier protein] => trans-Dec-2-enoyl-[acp]. (3R)-3-Hydroxydecanoyl-[acyl-carrier protein] <=> trans-Dec-2-enoyl-[acp] + H2O (R04535, EC 4.2.1.59). Catalysed by 3-hydroxyacyl-[acyl-carrier-protein] dehydratase: fabZ.
16) trans-Dec-2-enoyl-[acp] => Decanoyl-[acp]. Decanoyl-[acp] + NAD+ <=> trans-Dec-2-enoyl-[acp] + NADH + H+ (R04961, EC 1.3.1.9). Catalysed by enoyl-[acyl-carrier protein] reductase II: U729_2530.
17) Decanoyl-[acp] + Malonyl-[acyl-carrier protein] => 3-Oxododecanoyl-[acp]. Decanoyl-[acp] + Malonyl-[acyl-carrier protein] <=> 3-Oxododecanoyl-[acp] + CO2 + Acyl-carrier protein (R04963, EC 2.3.1.179). Catalysed by 3-oxoacyl-[acyl-carrier-protein] synthase II: fabF.
18) 3-Oxododecanoyl-[acp] => (3R)-3-Hydroxydodecanoyl-[acyl-carrier protein]. (3R)-3-Hydroxydodecanoyl-[acyl-carrier protein] + NADP+ <=> 3-Oxododecanoyl-[acp] + NADPH + H+ (R04964, EC 1.1.1.100). Catalysed by 3-oxoacyl-[acyl-carrier protein] reductase: fabG, U729_2934.
19) (3R)-3-Hydroxydodecanoyl-[acyl-carrier protein] => trans-Dodec-2-enoyl-[acp]. (3R)-3-Hydroxydodecanoyl-[acyl-carrier protein] <=> trans-Dodec-2-enoyl-[acp] + H2O (R04965, EC 4.2.1.59). Catalysed by 3-hydroxyacyl-[acyl-carrier-protein] dehydratase: fabZ.
20) trans-Dodec-2-enoyl-[acp] => Dodecanoyl-[acyl-carrier protein]. Dodecanoyl-[acyl-carrier protein] + NAD+ <=> trans-Dodec-2-enoyl-[acp] + NADH + H+ (R04724, EC 1.3.1.9). Catalysed by enoyl-[acyl-carrier protein] reductase II: U729_2530.
21) Dodecanoyl-[acyl-carrier protein] + Malonyl-[acyl-carrier protein] => 3-Oxotetradecanoyl-[acp]. Dodecanoyl-[acyl-carrier protein] + Malonyl-[acyl-carrier protein] <=> 3-Oxotetradecanoyl-[acp] + CO2 + Acyl-carrier protein (R04726, EC 2.3.1.179). Catalysed by 3-oxoacyl-[acyl-carrier-protein] synthase II: fabF.
22) 3-Oxotetradecanoyl-[acp] => (3R)-3-Hydroxytetradecanoyl-[acyl-carrier protein]. (3R)-3-Hydroxytetradecanoyl-[acyl-carrier protein] + NADP+ <=> 3-Oxotetradecanoyl-[acp] + NADPH + H+ (R04566, EC 1.1.1.100). Catalysed by 3-oxoacyl-[acyl-carrier protein] reductase: fabG, U729_2934.
23) (3R)-3-Hydroxytetradecanoyl-[acyl-carrier protein] => trans-Tetradec-2-enoyl-[acp]. (3R)-3-Hydroxytetradecanoyl-[acyl-carrier protein] <=> trans-Tetradec-2-enoyl-[acp] + H2O (R04568, EC 4.2.1.59). Catalysed by 3-hydroxyacyl-[acyl-carrier-protein] dehydratase: fabZ.
24) trans-Tetradec-2-enoyl-[acp] => Tetradecanoyl-[acp]. Tetradecanoyl-[acp] + NAD+ <=> trans-Tetradec-2-enoyl-[acp] + NADH + H+ (R04966, EC 1.3.1.9). Catalysed by enoyl-[acyl-carrier protein] reductase II: U729_2530.
25) Tetradecanoyl-[acp] + Malonyl-[acyl-carrier protein] => 3-Oxohexadecanoyl-[acp]. Tetradecanoyl-[acp] + Malonyl-[acyl-carrier protein] <=> 3-Oxohexadecanoyl-[acp] + CO2 + Acyl-carrier protein (R04968, EC 2.3.1.179). Catalysed by 3-oxoacyl-[acyl-carrier-protein] synthase II: fabF.
26) 3-Oxohexadecanoyl-[acp] => (3R)-3-Hydroxypalmitoyl-[acyl-carrier protein]. (3R)-3-Hydroxypalmitoyl-[acyl-carrier protein] + NADP+ <=> 3-Oxohexadecanoyl-[acp] + NADPH + H+ (R04543, EC 1.1.1.100). Catalysed by 3-oxoacyl-[acyl-carrier protein] reductase: fabG, U729_2934.
27) (3R)-3-Hydroxypalmitoyl-[acyl-carrier protein] => trans-Hexadec-2-enoyl-[acp]. (3R)-3-Hydroxypalmitoyl-[acyl-carrier protein] <=> trans-Hexadec-2-enoyl-[acp] + H2O (R04544, EC 4.2.1.59). Catalysed by 3-hydroxyacyl-[acyl-carrier-protein] dehydratase: fabZ.
28) trans-Hexadec-2-enoyl-[acp] => Hexadecanoyl-[acp]. Hexadecanoyl-[acp] + NAD+ <=> trans-Hexadec-2-enoyl-[acp] + NADH + H+ (R04969, EC 1.3.1.9). Catalysed by enoyl-[acyl-carrier protein] reductase II: U729_2530.

Reaction sequence 2 (genes listed for only part of it)
1) Acetyl-CoA => Malonyl-CoA. ATP + Acetyl-CoA + HCO3- <=> ADP + Orthophosphate + Malonyl-CoA (R00742, EC 6.4.1.2). Catalysed by acetyl-CoA carboxylase, biotin carboxylase subunit: accC (U729_2536); acetyl-CoA carboxylase carboxyl transferase subunit alpha: accA (U729_2538); acetyl-CoA carboxylase carboxyl transferase subunit beta: accD (U729_2537); acetyl-CoA carboxylase biotin carboxyl carrier protein: accB (U729_2534).
2) Malonyl-CoA => Malonyl-[acyl-carrier protein]. Malonyl-CoA + Acyl-carrier protein <=> CoA + Malonyl-[acyl-carrier protein] (R01626, EC 2.3.1.39). Catalysed by [acyl-carrier-protein] S-malonyltransferase: fabD (U729_2531).
3) From the substrate of step 1: Acetyl-CoA => Acetyl-[acyl-carrier protein]. Reaction R01624. No gene is listed for this step.
4) Acetyl-[acyl-carrier protein] + Malonyl-[acyl-carrier protein] => Acetoacetyl-[acp]. Reaction R04355 (fabF), as in step 1 of reaction sequence 1.
* Alternative to steps 3-4: Acetyl-CoA + Malonyl-[acyl-carrier protein] => Acetoacetyl-[acp]. Acetyl-CoA + Malonyl-[acyl-carrier protein] <=> Acetoacetyl-[acp] + CoA + CO2 (R10707, EC 2.3.1.180). Catalysed by 3-oxoacyl-[acyl-carrier-protein] synthase III: fabH (U729_2528).

Further reactions
* Hexanoyl-CoA => trans-Hex-2-enoyl-CoA. Hexanoyl-CoA + FAD <=> trans-Hex-2-enoyl-CoA + FADH2 (R04751, EC 1.3.8.1). Catalysed by butyryl-CoA dehydrogenase: U729_1464.
* 3-Oxohexanoyl-CoA <=> Butanoyl-CoA + Acetyl-CoA. Acetyl-CoA + Butanoyl-CoA <=> CoA + 3-Oxohexanoyl-CoA (R01177, EC 2.3.1.9). Catalysed by acetyl-CoA C-acetyltransferase: thlA (U729_1621).
* Butanoyl-CoA <=> Crotonoyl-CoA. Butanoyl-CoA + FAD <=> FADH2 + Crotonoyl-CoA (R01175, EC 1.3.8.1). Catalysed by butyryl-CoA dehydrogenase: U729_1464.
* Acetoacetyl-CoA <=> Acetyl-CoA. 2 Acetyl-CoA <=> CoA + Acetoacetyl-CoA (R00238, EC 2.3.1.9). Catalysed by acetyl-CoA C-acetyltransferase: thlA.
* Hexadecanoyl-[acp] => 3-Oxostearoyl-[acp]. Hexadecanoyl-[acp] + Malonyl-[acyl-carrier protein] <=> 3-Oxostearoyl-[acp] + Acyl-carrier protein + CO2 (R07762, EC 2.3.1.179). Catalysed by 3-oxoacyl-[acyl-carrier-protein] synthase II: fabF.
* 3-Oxostearoyl-[acp] => (3R)-3-Hydroxyoctadecanoyl-[acyl-carrier protein]. 3-Oxostearoyl-[acp] + NADPH + H+ <=> (3R)-3-Hydroxyoctadecanoyl-[acyl-carrier protein] + NADP+ (R07763, EC 1.1.1.100). Catalysed by 3-oxoacyl-[acyl-carrier protein] reductase: fabG, U729_2934.
* (3R)-3-Hydroxyoctadecanoyl-[acyl-carrier protein] => (2E)-Octadecenoyl-[acp]. (3R)-3-Hydroxyoctadecanoyl-[acyl-carrier protein] <=> (2E)-Octadecenoyl-[acp] + H2O (R07764, EC 2.3.1.-, 4.2.1.-). Catalysed by 3-hydroxyacyl-[acyl-carrier-protein] dehydratase: fabZ.
* (2E)-Octadecenoyl-[acp] => Octadecanoyl-[acyl-carrier protein]. (2E)-Octadecenoyl-[acp] + NADH + H+ <=> Octadecanoyl-[acyl-carrier protein] + NAD+ (R07765, EC 1.3.1.9). Catalysed by enoyl-[acyl-carrier protein] reductase II: U729_2530.

Name of this pathway: Fatty acid metabolism - Clostridium baratii
KEGG pathway cbv01212
Class: Pathway map

Modules complete in this genome
* Fatty acid biosynthesis, initiation (M00082)
* Fatty acid biosynthesis, elongation (M00083)
